pyrimidine deoxyribonucleosides degradation in an organism or community that the file does not name
Subsystem of filtered-Reactions.tbl (DriesClose/Validation-PaRMMoSaHN), a genome-scale metabolic model of an organism or community that the file does not name. It holds 6 reactions and 2 genes.

- Phosphate + Thymidine ⇌ Thymine + deoxyribose-1-phosphate in the cytosol. thymidine:phosphate deoxy-alpha-D-ribosyltransferase (EC 2.4.2.2, 2.4.2.4), encoded by BCPNCO_08025.
- Phosphate + Deoxyguanosine ⇌ Guanine + deoxyribose-1-phosphate in the cytosol. Deoxyguanosine:orthophosphate ribosyltransferase (EC 2.4.2.2, 2.4.2.4), encoded by BCPNCO_08025 or BCPNCO_10610.
- Phosphate + Deoxyuridine ⇌ Uracil + deoxyribose-1-phosphate in the cytosol. deoxyuridine:orthophosphate 2-deoxy-D-ribosyltransferase (EC 2.4.2.2, 2.4.2.4), encoded by BCPNCO_08025 or BCPNCO_10610.
- Phosphate + Deoxyinosine ⇌ HYXN + deoxyribose-1-phosphate in the cytosol. Deoxyinosine:orthophosphate ribosyltransferase (EC 2.4.2.2, 2.4.2.4), encoded by BCPNCO_08025 or BCPNCO_10610.
- deoxyribose-1-phosphate + 5-FU ⇌ Phosphate + Floxuridine in the cytosol. 5-fluorodeoxyuridine:phosphate deoxy-alpha-D-ribosyltransferase (EC 2.4.2.2, 2.4.2.4), encoded by BCPNCO_08025.
- Phosphate + Doxifluridine ⇌ 5-FU + 5-Deoxyribose-1-phosphate in the cytosol. 5'-deoxy-5-fluorouridine:phosphate deoxy-alpha-D-ribosyltransferase (EC 2.4.2.2, 2.4.2.4), encoded by BCPNCO_08025.

Genes: BCPNCO_08025, BCPNCO_10610